One subsystem of Generated by homology with MetaCyc database (JunGeng/Microbiota-D3), a genome-scale metabolic model of an organism or community that the file does not name: 3 reactions and 3 genes.

- L-aspartate + oxygen => hydrogen peroxide + 2-iminosuccinate + H+ in the system. L-aspartate oxidase (EC 1.4.3.16), encoded by WP_039909685.1.
- glycerone phosphate + 2-iminosuccinate => phosphate + quinolinate + 2 H2O in the system. quinolinate synthase (EC 2.5.1.72), encoded by WP_009249420.1.
- 2 H+ + 5-phospho-alpha-D-ribose 1-diphosphate + quinolinate => CO2 + beta-nicotinate D-ribonucleotide + diphosphate in the system. quinolinate phosphoribosyl transferase (decarboxylating);quinolinate phosphoribosyltransferase (decarboxylating);nicotinate-nucleotide pyrophosphorylase (EC 2.4.2.19), encoded by WP_025642794.1.

Subsystem: nicotine biosynthesis